# Cardiolipin Biosynthesis CL(18:1(9Z)/22:6(4Z,7Z,10Z,13Z,16Z,19Z)/18:2(9Z,12Z)/18:1(9Z)) (SMP0079437, PW080453)

Organism: Bos taurus
Category: Metabolic

## Description
Cardiolipin (CL) is an important component of the inner mitochondrial membrane where it constitutes about 20% of the total lipid composition. It is essential for the optimal function of numerous enzymes that are involved in mitochondrial energy metabolism. (Wikipedia) Cardiolipin biosynthesis occurs mainly in the mitochondria, but there also exists an alternative synthesis route for CDP-diacylglycerol that takes place in the endoplasmic reticulum. This second route may supplement this pathway. All membrane-localized enzymes are coloured dark green in the image. First, dihydroxyacetone phosphate (or glycerone phosphate) from glycolysis is used by the cytosolic enzyme glycerol-3-phosphate dehydrogenase [NAD(+)] to synthesize sn-glycerol 3-phosphate. Second, the mitochondrial outer membrane enzyme glycerol-3-phosphate acyltransferase esterifies an acyl-group to the sn-1 position of sn-glycerol 3-phosphate to form 1-acyl-sn-glycerol 3-phosphate (lysophosphatidic acid or LPA). Third, the enzyme 1-acyl-sn-glycerol-3-phosphate acyltransferase converts LPA into phosphatidic acid (PA or 1,2-diacyl-sn-glycerol 3-phosphate) by esterifying an acyl-group to the sn-2 position of the glycerol backbone. PA is then transferred to the inner mitochondrial membrane to continue cardiolipin synthesis. Fourth, magnesium-dependent phosphatidate cytidylyltransferase catalyzes the conversion of PA into CDP-diacylglycerol. Fifth, CDP-diacylglycerol--glycerol-3-phosphate 3-phosphatidyltransferase synthesizes phosphatidylglycerophosphate (PGP). Sixth, phosphatidylglycerophosphatase and protein-tyrosine phosphatase dephosphorylates PGP to form phosphatidylglycerol (PG). Last, cardiolipin synthase catalyzes the synthesis of cardiolipin by transferring a phosphatidyl group from a second CDP-diacylglycerol to PG. It requires a divalent metal cation cofactor.

## Proteins
Glycerol-3-phosphate dehydrogenase [NAD(+)], cytoplasmic (GPD1, Q5EA88); Phosphatidate cytidylyltransferase 2 (CDS2, A0JNC1); Dihydroxyacetone phosphate acyltransferase (GNPAT, A4IF87); CDP-diacylglycerol--glycerol-3-phosphate 3-phosphatidyltransferase, mitochondrial (PGS1, Q2KJ28); CRLS1 protein (CRLS1, A5PJS7); Protein tyrosine phosphatase, mitochondrial 1 (PTPMT1, Q2NKZ7); 1-acyl-sn-glycerol-3-phosphate acyltransferase delta (AGPAT4, Q5E9R2)

## Metabolites
CDP-DG(18:1(9Z)/22:6(4Z,7Z,10Z,13Z,16Z,19Z)); CDP-DG(18:2(9Z,12Z)/18:1(9Z)); CL(18:1(9Z)/22:6(4Z,7Z,10Z,13Z,16Z,19Z)/18:2(9Z,12Z)/18:1(9Z)); Coenzyme A; Cytidine monophosphate; Cytidine triphosphate; Dihydroxyacetone phosphate; Docosahexaenoyl-CoA; Glycerol 3-phosphate; Hydrogen Ion; LPA(18:1(9Z)/0:0); NAD; NADH; Oleoyl-CoA; PA(18:1(9Z)/22:6(4Z,7Z,10Z,13Z,16Z,19Z)); PG(18:1(9Z)/22:6(4Z,7Z,10Z,13Z,16Z,19Z)); PGP(18:1(9Z)/22:6(4Z,7Z,10Z,13Z,16Z,19Z)); Phosphate; Pyrophosphate; Water

## Steps
1. NADH + Dihydroxyacetone phosphate + Hydrogen Ion => NAD + Glycerol 3-phosphate; enzyme: Glycerol-3-phosphate dehydrogenase [NAD(+)], cytoplasmic (GPD1)
2. Oleoyl-CoA + Glycerol 3-phosphate => Coenzyme A + LPA(18:1(9Z)/0:0); enzyme: Dihydroxyacetone phosphate acyltransferase (GNPAT)
3. Docosahexaenoyl-CoA + LPA(18:1(9Z)/0:0) => Coenzyme A + PA(18:1(9Z)/22:6(4Z,7Z,10Z,13Z,16Z,19Z)); enzyme: 1-acyl-sn-glycerol-3-phosphate acyltransferase delta (AGPAT4)
4. Transport: PA(18:1(9Z)/22:6(4Z,7Z,10Z,13Z,16Z,19Z)) [Mitochondrial Outer Membrane] => PA(18:1(9Z)/22:6(4Z,7Z,10Z,13Z,16Z,19Z)) [Mitochondrial Inner Membrane]
5. Cytidine triphosphate + PA(18:1(9Z)/22:6(4Z,7Z,10Z,13Z,16Z,19Z)) => CDP-DG(18:1(9Z)/22:6(4Z,7Z,10Z,13Z,16Z,19Z)) + Pyrophosphate; enzyme: Phosphatidate cytidylyltransferase 2 (CDS2); EC 2.7.7.41
6. CDP-DG(18:1(9Z)/22:6(4Z,7Z,10Z,13Z,16Z,19Z)) + Glycerol 3-phosphate => Cytidine monophosphate + PGP(18:1(9Z)/22:6(4Z,7Z,10Z,13Z,16Z,19Z)); enzyme: CDP-diacylglycerol--glycerol-3-phosphate 3-phosphatidyltransferase, mitochondrial (PGS1); EC 2.7.8.5
7. Water + PGP(18:1(9Z)/22:6(4Z,7Z,10Z,13Z,16Z,19Z)) => PG(18:1(9Z)/22:6(4Z,7Z,10Z,13Z,16Z,19Z)) + Phosphate; enzyme: Protein tyrosine phosphatase, mitochondrial 1 (PTPMT1)
8. CDP-DG(18:2(9Z,12Z)/18:1(9Z)) + PG(18:1(9Z)/22:6(4Z,7Z,10Z,13Z,16Z,19Z)) => Cytidine monophosphate + CL(18:1(9Z)/22:6(4Z,7Z,10Z,13Z,16Z,19Z)/18:2(9Z,12Z)/18:1(9Z)); enzyme: CRLS1 protein (CRLS1)

## Linked pathways
Glycolysis via Dihydroxyacetone phosphate